Model Exported from COBRA Toolbox (hongzhonglu/yeast_GEM_multi_omics_analysis): Arachidonic acid metabolism
Organism: Saccharomyces cerevisiae S288C
6 reactions and 1 gene.

1. leukotriene A4 hydrolase (r_0703)
   H2O + leukotriene A4 ⇌ (5S,6S)-di-HETE  (cytoplasm)
   Genes: LAP2

2. leukotriene A4 hydrolase (r_0704)
   H2O + leukotriene A4 ⇌ (5S,6S)-di-HETE  (cytoplasm)
   Genes: LAP2

3. leukotriene A4 hydrolase (r_0705)
   H2O + leukotriene A4 ⇌ Delta(6)-trans,Delta(8)-cis-leukotriene B4  (cytoplasm)
   Genes: LAP2

4. leukotriene A4 hydrolase (r_0706)
   H2O + leukotriene A4 ⇌ Delta(6)-trans,Delta(8)-cis-leukotriene B4  (cytoplasm)
   Genes: LAP2

5. leukotriene A4 hydrolase (r_0707)
   H2O + leukotriene A4 ⇌ leukotriene B4  (cytoplasm)
   Genes: LAP2

6. leukotriene A4 hydrolase (r_0708)
   H2O + leukotriene A4 ⇌ leukotriene B4  (cytoplasm)
   Genes: LAP2